A KEGG organism pathway
Organism: Escherichia coli O45:K1:H7 S88 (ExPEC) (Prokaryotes > Bacteria > Enterobacteria > Escherichia)
Projected from a reference pathway through KEGG orthologs, so not all of it need apply to this organism.

## Reaction sequence 1
Step 1: Sulfate => Adenylyl sulfate. ATP + Sulfate <=> Diphosphate + Adenylyl sulfate (R00529, EC 2.7.7.4). Catalysed by sulfate adenylyltransferase subunit 1: cysN (ECS88_3022); sulfate adenylyltransferase subunit 2: cysD (ECS88_3023).
Step 2: Adenylyl sulfate => 3'-Phosphoadenylyl sulfate. ATP + Adenylyl sulfate <=> ADP + 3'-Phosphoadenylyl sulfate (R00509, EC 2.7.1.25). Catalysed by adenylylsulfate kinase: cysC (ECS88_3021).
Step 3: 3'-Phosphoadenylyl sulfate => Sulfite. Thioredoxin + 3'-Phosphoadenylyl sulfate <=> Thioredoxin disulfide + Sulfite + Adenosine 3',5'-bisphosphate (R02021, EC 1.8.4.8). Catalysed by phosphoadenosine phosphosulfate reductase: cysH (ECS88_3026).
Step 4: Sulfite => Hydrogen sulfide. Hydrogen sulfide + 3 NADP+ + 3 H2O <=> Sulfite + 3 NADPH + 3 H+ (R00858, EC 1.8.1.2). Catalysed by sulfite reductase (NADPH) flavoprotein alpha-component: cysJ (ECS88_3028); sulfite reductase (NADPH) hemoprotein beta-component: cysI (ECS88_3027).

## Further reactions
  Hydrogen sulfide => L-Cysteine. O-Acetyl-L-serine + Hydrogen sulfide <=> L-Cysteine + Acetate (R00897, EC 2.5.1.47). Catalysed by cysteine synthase: cysK (ECS88_2604).

The pathway described above: Sulfur cycle - Escherichia coli O45:K1:H7 S88 (ExPEC)
KEGG pathway ecz01320
Class: Pathway map

Sulfur is one of the six most common chemical elements CHNOPS that constitute living organisms. This map shows a biogeochemical cycle of sulfur compounds and how different microorganisms are responsible for chemical transformations under different environments including atmospheric, hydrospheric and lithospheric environments. Details of chemical reactions and responsible enzymes are shown in map00920 for Sulfur metabolism. Here chemical transformations are represented by KEGG modules, including sulfur reduction from elemental sulfur to hydrogen sulfide by sulfur-reducing bacteria and archaea, sulfide oxidation from hydrogen sulfide to elemental sulfur by sulfur-oxidizing phototrophs, sulfur oxidataion from thiosulfate to sulfate by sulfur-oxidizing chemotrophs, dissimilatory sulfate reduction by sulfate-reducing bacteria and archaea, and assimilatory sulfate reduction by both prokaryotes and eukaryotes excluding animals.

## Modules complete in this genome
  Cysteine biosynthesis, serine => cysteine (M00021)
  Assimilatory sulfate reduction, sulfate => H2S (M00176)
